modelSCE_Insulin (edkerk/pcSecYeastSpecies): Reactions with no subsystem (part 129 of 132)
Organism: Saccharomyces cerevisiae S288C
21258 reactions and 874 genes.

21085. r_YJR123W_peptide_translation
   906 H2O + 453 ATP + 453 GTP + 24 Ala-tRNA(Ala) + 17 Arg-tRNA(Arg) + 13 Asn-tRNA(Asn) + 10 Asp-tRNA(Asp) + Cys-tRNA(Cys) + 11 Gln-tRNA(Gln) + 20 Glu-tRNA(Glu) + 10 Gly-tRNA(Gly) + 2 His-tRNA(His) + 17 Ile-tRNA(Ile) + 14 Leu-tRNA(Leu) + 15 Lys-tRNA(Lys) + 4 Met-tRNA(Met) + 7 Phe-tRNA(Phe) + 9 Pro-tRNA(Pro) + 9 Ser-tRNA(Ser) + 16 Thr-tRNA(Thr) + Trp-tRNA(Trp) + 3 Tyr-tRNA(Tyr) + 23 Val-tRNA(Val) → 906 H+ + 906 phosphate + 453 ADP + 453 GDP + 24 tRNA(Ala) + 17 tRNA(Arg) + 13 tRNA(Asn) + 10 tRNA(Asp) + tRNA(Cys) + 11 tRNA(Gln) + 20 tRNA(Glu) + 10 tRNA(Gly) + 2 tRNA(His) + 17 tRNA(Ile) + 14 tRNA(Leu) + 15 tRNA(Lys) + 4 tRNA(Met) + 7 tRNA(Phe) + 9 tRNA(Pro) + 9 tRNA(Ser) + 16 tRNA(Thr) + tRNA(Trp) + 3 tRNA(Tyr) + 23 tRNA(Val) + YJR123W_peptide  (cytoplasm)

21086. r_YJR145C_peptide_translation
   1050 H2O + 525 ATP + 525 GTP + 15 Ala-tRNA(Ala) + 22 Arg-tRNA(Arg) + 10 Asn-tRNA(Asn) + 18 Asp-tRNA(Asp) + Cys-tRNA(Cys) + 5 Gln-tRNA(Gln) + 9 Glu-tRNA(Glu) + 24 Gly-tRNA(Gly) + 10 His-tRNA(His) + 16 Ile-tRNA(Ile) + 25 Leu-tRNA(Leu) + 27 Lys-tRNA(Lys) + 4 Met-tRNA(Met) + 9 Phe-tRNA(Phe) + 12 Pro-tRNA(Pro) + 8 Ser-tRNA(Ser) + 14 Thr-tRNA(Thr) + Trp-tRNA(Trp) + 9 Tyr-tRNA(Tyr) + 23 Val-tRNA(Val) → 1050 H+ + 1050 phosphate + 525 ADP + 525 GDP + 15 tRNA(Ala) + 22 tRNA(Arg) + 10 tRNA(Asn) + 18 tRNA(Asp) + tRNA(Cys) + 5 tRNA(Gln) + 9 tRNA(Glu) + 24 tRNA(Gly) + 10 tRNA(His) + 16 tRNA(Ile) + 25 tRNA(Leu) + 27 tRNA(Lys) + 4 tRNA(Met) + 9 tRNA(Phe) + 12 tRNA(Pro) + 8 tRNA(Ser) + 14 tRNA(Thr) + tRNA(Trp) + 9 tRNA(Tyr) + 23 tRNA(Val) + YJR145C_peptide  (cytoplasm)

21087. r_YKL006W_peptide_translation
   558 H2O + 279 ATP + 279 GTP + 22 Ala-tRNA(Ala) + 11 Arg-tRNA(Arg) + 2 Asn-tRNA(Asn) + 4 Asp-tRNA(Asp) + Cys-tRNA(Cys) + 7 Gln-tRNA(Gln) + 5 Glu-tRNA(Glu) + 7 Gly-tRNA(Gly) + 8 Ile-tRNA(Ile) + 11 Leu-tRNA(Leu) + 17 Lys-tRNA(Lys) + 3 Met-tRNA(Met) + 3 Phe-tRNA(Phe) + 4 Pro-tRNA(Pro) + 7 Ser-tRNA(Ser) + 7 Thr-tRNA(Thr) + 4 Trp-tRNA(Trp) + Tyr-tRNA(Tyr) + 15 Val-tRNA(Val) → 558 H+ + 558 phosphate + 279 ADP + 279 GDP + 22 tRNA(Ala) + 11 tRNA(Arg) + 2 tRNA(Asn) + 4 tRNA(Asp) + tRNA(Cys) + 7 tRNA(Gln) + 5 tRNA(Glu) + 7 tRNA(Gly) + 8 tRNA(Ile) + 11 tRNA(Leu) + 17 tRNA(Lys) + 3 tRNA(Met) + 3 tRNA(Phe) + 4 tRNA(Pro) + 7 tRNA(Ser) + 7 tRNA(Thr) + 4 tRNA(Trp) + tRNA(Tyr) + 15 tRNA(Val) + YKL006W_peptide  (cytoplasm)

21088. r_YKL009W_peptide_translation
   950 H2O + 475 ATP + 475 GTP + 11 Ala-tRNA(Ala) + 15 Arg-tRNA(Arg) + 8 Asn-tRNA(Asn) + 13 Asp-tRNA(Asp) + 2 Cys-tRNA(Cys) + 7 Gln-tRNA(Gln) + 22 Glu-tRNA(Glu) + 12 Gly-tRNA(Gly) + 2 His-tRNA(His) + 14 Ile-tRNA(Ile) + 20 Leu-tRNA(Leu) + 23 Lys-tRNA(Lys) + 6 Met-tRNA(Met) + 7 Phe-tRNA(Phe) + 10 Pro-tRNA(Pro) + 17 Ser-tRNA(Ser) + 17 Thr-tRNA(Thr) + 2 Trp-tRNA(Trp) + 11 Tyr-tRNA(Tyr) + 18 Val-tRNA(Val) → 950 H+ + 950 phosphate + 475 ADP + 475 GDP + 11 tRNA(Ala) + 15 tRNA(Arg) + 8 tRNA(Asn) + 13 tRNA(Asp) + 2 tRNA(Cys) + 7 tRNA(Gln) + 22 tRNA(Glu) + 12 tRNA(Gly) + 2 tRNA(His) + 14 tRNA(Ile) + 20 tRNA(Leu) + 23 tRNA(Lys) + 6 tRNA(Met) + 7 tRNA(Phe) + 10 tRNA(Pro) + 17 tRNA(Ser) + 17 tRNA(Thr) + 2 tRNA(Trp) + 11 tRNA(Tyr) + 18 tRNA(Val) + YKL009W_peptide  (cytoplasm)

21089. r_YKL010C_peptide_translation
   5938 H2O + 2969 ATP + 2969 GTP + 66 Ala-tRNA(Ala) + 71 Arg-tRNA(Arg) + 73 Asn-tRNA(Asn) + 112 Asp-tRNA(Asp) + 23 Cys-tRNA(Cys) + 38 Gln-tRNA(Gln) + 128 Glu-tRNA(Glu) + 78 Gly-tRNA(Gly) + 34 His-tRNA(His) + 110 Ile-tRNA(Ile) + 167 Leu-tRNA(Leu) + 79 Lys-tRNA(Lys) + 34 Met-tRNA(Met) + 77 Phe-tRNA(Phe) + 44 Pro-tRNA(Pro) + 139 Ser-tRNA(Ser) + 78 Thr-tRNA(Thr) + 7 Trp-tRNA(Trp) + 43 Tyr-tRNA(Tyr) + 83 Val-tRNA(Val) → 5938 H+ + 5938 phosphate + 2969 ADP + 2969 GDP + 66 tRNA(Ala) + 71 tRNA(Arg) + 73 tRNA(Asn) + 112 tRNA(Asp) + 23 tRNA(Cys) + 38 tRNA(Gln) + 128 tRNA(Glu) + 78 tRNA(Gly) + 34 tRNA(His) + 110 tRNA(Ile) + 167 tRNA(Leu) + 79 tRNA(Lys) + 34 tRNA(Met) + 77 tRNA(Phe) + 44 tRNA(Pro) + 139 tRNA(Ser) + 78 tRNA(Thr) + 7 tRNA(Trp) + 43 tRNA(Tyr) + 83 tRNA(Val) + YKL010C_peptide  (cytoplasm)

21090. r_YKL014C_peptide_translation
   7062 H2O + 3531 ATP + 3531 GTP + 68 Ala-tRNA(Ala) + 64 Arg-tRNA(Arg) + 126 Asn-tRNA(Asn) + 88 Asp-tRNA(Asp) + 15 Cys-tRNA(Cys) + 57 Gln-tRNA(Gln) + 117 Glu-tRNA(Glu) + 52 Gly-tRNA(Gly) + 25 His-tRNA(His) + 152 Ile-tRNA(Ile) + 211 Leu-tRNA(Leu) + 139 Lys-tRNA(Lys) + 38 Met-tRNA(Met) + 94 Phe-tRNA(Phe) + 51 Pro-tRNA(Pro) + 173 Ser-tRNA(Ser) + 105 Thr-tRNA(Thr) + 25 Trp-tRNA(Trp) + 68 Tyr-tRNA(Tyr) + 97 Val-tRNA(Val) → 7062 H+ + 7062 phosphate + 3531 ADP + 3531 GDP + 68 tRNA(Ala) + 64 tRNA(Arg) + 126 tRNA(Asn) + 88 tRNA(Asp) + 15 tRNA(Cys) + 57 tRNA(Gln) + 117 tRNA(Glu) + 52 tRNA(Gly) + 25 tRNA(His) + 152 tRNA(Ile) + 211 tRNA(Leu) + 139 tRNA(Lys) + 38 tRNA(Met) + 94 tRNA(Phe) + 51 tRNA(Pro) + 173 tRNA(Ser) + 105 tRNA(Thr) + 25 tRNA(Trp) + 68 tRNA(Tyr) + 97 tRNA(Val) + YKL014C_peptide  (cytoplasm)

21091. r_YKL021C_peptide_translation
   1878 H2O + 939 ATP + 939 GTP + 22 Ala-tRNA(Ala) + 22 Arg-tRNA(Arg) + 23 Asn-tRNA(Asn) + 31 Asp-tRNA(Asp) + 8 Cys-tRNA(Cys) + 12 Gln-tRNA(Gln) + 35 Glu-tRNA(Glu) + 24 Gly-tRNA(Gly) + 17 His-tRNA(His) + 31 Ile-tRNA(Ile) + 42 Leu-tRNA(Leu) + 50 Lys-tRNA(Lys) + 10 Met-tRNA(Met) + 21 Phe-tRNA(Phe) + 9 Pro-tRNA(Pro) + 37 Ser-tRNA(Ser) + 27 Thr-tRNA(Thr) + 6 Trp-tRNA(Trp) + 13 Tyr-tRNA(Tyr) + 29 Val-tRNA(Val) → 1878 H+ + 1878 phosphate + 939 ADP + 939 GDP + 22 tRNA(Ala) + 22 tRNA(Arg) + 23 tRNA(Asn) + 31 tRNA(Asp) + 8 tRNA(Cys) + 12 tRNA(Gln) + 35 tRNA(Glu) + 24 tRNA(Gly) + 17 tRNA(His) + 31 tRNA(Ile) + 42 tRNA(Leu) + 50 tRNA(Lys) + 10 tRNA(Met) + 21 tRNA(Phe) + 9 tRNA(Pro) + 37 tRNA(Ser) + 27 tRNA(Thr) + 6 tRNA(Trp) + 13 tRNA(Tyr) + 29 tRNA(Val) + YKL021C_peptide  (cytoplasm)

21092. r_YKL078W_peptide_translation
   2946 H2O + 1473 ATP + 1473 GTP + 41 Ala-tRNA(Ala) + 47 Arg-tRNA(Arg) + 29 Asn-tRNA(Asn) + 35 Asp-tRNA(Asp) + 13 Cys-tRNA(Cys) + 29 Gln-tRNA(Gln) + 51 Glu-tRNA(Glu) + 42 Gly-tRNA(Gly) + 10 His-tRNA(His) + 50 Ile-tRNA(Ile) + 72 Leu-tRNA(Leu) + 55 Lys-tRNA(Lys) + 18 Met-tRNA(Met) + 25 Phe-tRNA(Phe) + 29 Pro-tRNA(Pro) + 64 Ser-tRNA(Ser) + 39 Thr-tRNA(Thr) + 5 Trp-tRNA(Trp) + 24 Tyr-tRNA(Tyr) + 58 Val-tRNA(Val) → 2946 H+ + 2946 phosphate + 1473 ADP + 1473 GDP + 41 tRNA(Ala) + 47 tRNA(Arg) + 29 tRNA(Asn) + 35 tRNA(Asp) + 13 tRNA(Cys) + 29 tRNA(Gln) + 51 tRNA(Glu) + 42 tRNA(Gly) + 10 tRNA(His) + 50 tRNA(Ile) + 72 tRNA(Leu) + 55 tRNA(Lys) + 18 tRNA(Met) + 25 tRNA(Phe) + 29 tRNA(Pro) + 64 tRNA(Ser) + 39 tRNA(Thr) + 5 tRNA(Trp) + 24 tRNA(Tyr) + 58 tRNA(Val) + YKL078W_peptide  (cytoplasm)

21093. r_YKL082C_peptide_translation
   1742 H2O + 871 ATP + 871 GTP + 28 Ala-tRNA(Ala) + 32 Arg-tRNA(Arg) + 16 Asn-tRNA(Asn) + 36 Asp-tRNA(Asp) + 21 Gln-tRNA(Gln) + 55 Glu-tRNA(Glu) + 18 Gly-tRNA(Gly) + 2 His-tRNA(His) + 21 Ile-tRNA(Ile) + 30 Leu-tRNA(Leu) + 84 Lys-tRNA(Lys) + 12 Met-tRNA(Met) + 7 Phe-tRNA(Phe) + 12 Pro-tRNA(Pro) + 29 Ser-tRNA(Ser) + 11 Thr-tRNA(Thr) + 3 Trp-tRNA(Trp) + 4 Tyr-tRNA(Tyr) + 14 Val-tRNA(Val) → 1742 H+ + 1742 phosphate + 871 ADP + 871 GDP + 28 tRNA(Ala) + 32 tRNA(Arg) + 16 tRNA(Asn) + 36 tRNA(Asp) + 21 tRNA(Gln) + 55 tRNA(Glu) + 18 tRNA(Gly) + 2 tRNA(His) + 21 tRNA(Ile) + 30 tRNA(Leu) + 84 tRNA(Lys) + 12 tRNA(Met) + 7 tRNA(Phe) + 12 tRNA(Pro) + 29 tRNA(Ser) + 11 tRNA(Thr) + 3 tRNA(Trp) + 4 tRNA(Tyr) + 14 tRNA(Val) + YKL082C_peptide  (cytoplasm)

21094. r_YKL099C_peptide_translation
   1006 H2O + 503 ATP + 503 GTP + 9 Ala-tRNA(Ala) + 21 Arg-tRNA(Arg) + 10 Asn-tRNA(Asn) + 15 Asp-tRNA(Asp) + 20 Gln-tRNA(Gln) + 18 Glu-tRNA(Glu) + 7 Gly-tRNA(Gly) + 9 His-tRNA(His) + 7 Ile-tRNA(Ile) + 22 Leu-tRNA(Leu) + 41 Lys-tRNA(Lys) + 9 Met-tRNA(Met) + 9 Phe-tRNA(Phe) + 3 Pro-tRNA(Pro) + 23 Ser-tRNA(Ser) + 11 Thr-tRNA(Thr) + Trp-tRNA(Trp) + 5 Tyr-tRNA(Tyr) + 11 Val-tRNA(Val) → 1006 H+ + 1006 phosphate + 503 ADP + 503 GDP + 9 tRNA(Ala) + 21 tRNA(Arg) + 10 tRNA(Asn) + 15 tRNA(Asp) + 20 tRNA(Gln) + 18 tRNA(Glu) + 7 tRNA(Gly) + 9 tRNA(His) + 7 tRNA(Ile) + 22 tRNA(Leu) + 41 tRNA(Lys) + 9 tRNA(Met) + 9 tRNA(Phe) + 3 tRNA(Pro) + 23 tRNA(Ser) + 11 tRNA(Thr) + tRNA(Trp) + 5 tRNA(Tyr) + 11 tRNA(Val) + YKL099C_peptide  (cytoplasm)

21095. r_YKL143W_peptide_translation
   1858 H2O + 929 ATP + 929 GTP + 24 Ala-tRNA(Ala) + 22 Arg-tRNA(Arg) + 26 Asn-tRNA(Asn) + 53 Asp-tRNA(Asp) + 20 Gln-tRNA(Gln) + 60 Glu-tRNA(Glu) + 20 Gly-tRNA(Gly) + 7 His-tRNA(His) + 19 Ile-tRNA(Ile) + 32 Leu-tRNA(Leu) + 44 Lys-tRNA(Lys) + 10 Met-tRNA(Met) + 19 Phe-tRNA(Phe) + 16 Pro-tRNA(Pro) + 37 Ser-tRNA(Ser) + 13 Thr-tRNA(Thr) + Trp-tRNA(Trp) + 16 Tyr-tRNA(Tyr) + 25 Val-tRNA(Val) → 1858 H+ + 1858 phosphate + 929 ADP + 929 GDP + 24 tRNA(Ala) + 22 tRNA(Arg) + 26 tRNA(Asn) + 53 tRNA(Asp) + 20 tRNA(Gln) + 60 tRNA(Glu) + 20 tRNA(Gly) + 7 tRNA(His) + 19 tRNA(Ile) + 32 tRNA(Leu) + 44 tRNA(Lys) + 10 tRNA(Met) + 19 tRNA(Phe) + 16 tRNA(Pro) + 37 tRNA(Ser) + 13 tRNA(Thr) + tRNA(Trp) + 16 tRNA(Tyr) + 25 tRNA(Val) + YKL143W_peptide  (cytoplasm)

21096. r_YKL145W_peptide_translation
   1874 H2O + 937 ATP + 937 GTP + 32 Ala-tRNA(Ala) + 33 Arg-tRNA(Arg) + 19 Asn-tRNA(Asn) + 40 Asp-tRNA(Asp) + 6 Cys-tRNA(Cys) + 12 Gln-tRNA(Gln) + 38 Glu-tRNA(Glu) + 36 Gly-tRNA(Gly) + 3 His-tRNA(His) + 29 Ile-tRNA(Ile) + 35 Leu-tRNA(Leu) + 36 Lys-tRNA(Lys) + 13 Met-tRNA(Met) + 14 Phe-tRNA(Phe) + 26 Pro-tRNA(Pro) + 26 Ser-tRNA(Ser) + 26 Thr-tRNA(Thr) + 3 Trp-tRNA(Trp) + 11 Tyr-tRNA(Tyr) + 30 Val-tRNA(Val) → 1874 H+ + 1874 phosphate + 937 ADP + 937 GDP + 32 tRNA(Ala) + 33 tRNA(Arg) + 19 tRNA(Asn) + 40 tRNA(Asp) + 6 tRNA(Cys) + 12 tRNA(Gln) + 38 tRNA(Glu) + 36 tRNA(Gly) + 3 tRNA(His) + 29 tRNA(Ile) + 35 tRNA(Leu) + 36 tRNA(Lys) + 13 tRNA(Met) + 14 tRNA(Phe) + 26 tRNA(Pro) + 26 tRNA(Ser) + 26 tRNA(Thr) + 3 tRNA(Trp) + 11 tRNA(Tyr) + 30 tRNA(Val) + YKL145W_peptide  (cytoplasm)

21097. r_YKL156W_peptide_translation
   334 H2O + 167 ATP + 167 GTP + 6 Ala-tRNA(Ala) + 4 Arg-tRNA(Arg) + Asn-tRNA(Asn) + 2 Asp-tRNA(Asp) + 5 Cys-tRNA(Cys) + 3 Gln-tRNA(Gln) + 3 Glu-tRNA(Glu) + 5 Gly-tRNA(Gly) + 3 His-tRNA(His) + 2 Ile-tRNA(Ile) + 9 Leu-tRNA(Leu) + 7 Lys-tRNA(Lys) + 2 Met-tRNA(Met) + 3 Phe-tRNA(Phe) + 4 Pro-tRNA(Pro) + 7 Ser-tRNA(Ser) + 10 Thr-tRNA(Thr) + Tyr-tRNA(Tyr) + 6 Val-tRNA(Val) → 334 H+ + 334 phosphate + 167 ADP + 167 GDP + 6 tRNA(Ala) + 4 tRNA(Arg) + tRNA(Asn) + 2 tRNA(Asp) + 5 tRNA(Cys) + 3 tRNA(Gln) + 3 tRNA(Glu) + 5 tRNA(Gly) + 3 tRNA(His) + 2 tRNA(Ile) + 9 tRNA(Leu) + 7 tRNA(Lys) + 2 tRNA(Met) + 3 tRNA(Phe) + 4 tRNA(Pro) + 7 tRNA(Ser) + 10 tRNA(Thr) + tRNA(Tyr) + 6 tRNA(Val) + YKL156W_peptide  (cytoplasm)

21098. r_YKL172W_peptide_translation
   1714 H2O + 857 ATP + 857 GTP + 28 Ala-tRNA(Ala) + 27 Arg-tRNA(Arg) + 14 Asn-tRNA(Asn) + 34 Asp-tRNA(Asp) + 20 Gln-tRNA(Gln) + 70 Glu-tRNA(Glu) + 16 Gly-tRNA(Gly) + 11 His-tRNA(His) + 8 Ile-tRNA(Ile) + 30 Leu-tRNA(Leu) + 70 Lys-tRNA(Lys) + 9 Met-tRNA(Met) + 12 Phe-tRNA(Phe) + 8 Pro-tRNA(Pro) + 30 Ser-tRNA(Ser) + 14 Thr-tRNA(Thr) + Trp-tRNA(Trp) + 5 Tyr-tRNA(Tyr) + 21 Val-tRNA(Val) → 1714 H+ + 1714 phosphate + 857 ADP + 857 GDP + 28 tRNA(Ala) + 27 tRNA(Arg) + 14 tRNA(Asn) + 34 tRNA(Asp) + 20 tRNA(Gln) + 70 tRNA(Glu) + 16 tRNA(Gly) + 11 tRNA(His) + 8 tRNA(Ile) + 30 tRNA(Leu) + 70 tRNA(Lys) + 9 tRNA(Met) + 12 tRNA(Phe) + 8 tRNA(Pro) + 30 tRNA(Ser) + 14 tRNA(Thr) + tRNA(Trp) + 5 tRNA(Tyr) + 21 tRNA(Val) + YKL172W_peptide  (cytoplasm)

21099. r_YKL180W_peptide_translation
   742 H2O + 371 ATP + 371 GTP + 28 Ala-tRNA(Ala) + 19 Arg-tRNA(Arg) + 8 Asn-tRNA(Asn) + 2 Asp-tRNA(Asp) + 12 Gln-tRNA(Gln) + 11 Glu-tRNA(Glu) + 10 Gly-tRNA(Gly) + 4 His-tRNA(His) + 8 Ile-tRNA(Ile) + 10 Leu-tRNA(Leu) + 17 Lys-tRNA(Lys) + 2 Met-tRNA(Met) + 5 Phe-tRNA(Phe) + 5 Pro-tRNA(Pro) + 13 Ser-tRNA(Ser) + 11 Thr-tRNA(Thr) + 2 Trp-tRNA(Trp) + 6 Tyr-tRNA(Tyr) + 12 Val-tRNA(Val) → 742 H+ + 742 phosphate + 371 ADP + 371 GDP + 28 tRNA(Ala) + 19 tRNA(Arg) + 8 tRNA(Asn) + 2 tRNA(Asp) + 12 tRNA(Gln) + 11 tRNA(Glu) + 10 tRNA(Gly) + 4 tRNA(His) + 8 tRNA(Ile) + 10 tRNA(Leu) + 17 tRNA(Lys) + 2 tRNA(Met) + 5 tRNA(Phe) + 5 tRNA(Pro) + 13 tRNA(Ser) + 11 tRNA(Thr) + 2 tRNA(Trp) + 6 tRNA(Tyr) + 12 tRNA(Val) + YKL180W_peptide  (cytoplasm)

21100. r_YKL186C_peptide_translation
   742 H2O + 371 ATP + 371 GTP + 11 Ala-tRNA(Ala) + 8 Arg-tRNA(Arg) + 23 Asn-tRNA(Asn) + 13 Asp-tRNA(Asp) + 3 Cys-tRNA(Cys) + 13 Gln-tRNA(Gln) + 2 Glu-tRNA(Glu) + 10 Gly-tRNA(Gly) + 3 His-tRNA(His) + 13 Ile-tRNA(Ile) + 12 Leu-tRNA(Leu) + 8 Lys-tRNA(Lys) + 8 Met-tRNA(Met) + 11 Phe-tRNA(Phe) + 11 Pro-tRNA(Pro) + 7 Ser-tRNA(Ser) + 12 Thr-tRNA(Thr) + 2 Trp-tRNA(Trp) + 4 Tyr-tRNA(Tyr) + 11 Val-tRNA(Val) → 742 H+ + 742 phosphate + 371 ADP + 371 GDP + 11 tRNA(Ala) + 8 tRNA(Arg) + 23 tRNA(Asn) + 13 tRNA(Asp) + 3 tRNA(Cys) + 13 tRNA(Gln) + 2 tRNA(Glu) + 10 tRNA(Gly) + 3 tRNA(His) + 13 tRNA(Ile) + 12 tRNA(Leu) + 8 tRNA(Lys) + 8 tRNA(Met) + 11 tRNA(Phe) + 11 tRNA(Pro) + 7 tRNA(Ser) + 12 tRNA(Thr) + 2 tRNA(Trp) + 4 tRNA(Tyr) + 11 tRNA(Val) + YKL186C_peptide  (cytoplasm)

21101. r_YKR024C_peptide_translation
   2974 H2O + 1487 ATP + 1487 GTP + 42 Ala-tRNA(Ala) + 40 Arg-tRNA(Arg) + 38 Asn-tRNA(Asn) + 44 Asp-tRNA(Asp) + 9 Cys-tRNA(Cys) + 25 Gln-tRNA(Gln) + 42 Glu-tRNA(Glu) + 47 Gly-tRNA(Gly) + 27 His-tRNA(His) + 45 Ile-tRNA(Ile) + 68 Leu-tRNA(Leu) + 68 Lys-tRNA(Lys) + 19 Met-tRNA(Met) + 31 Phe-tRNA(Phe) + 27 Pro-tRNA(Pro) + 62 Ser-tRNA(Ser) + 47 Thr-tRNA(Thr) + 4 Trp-tRNA(Trp) + 16 Tyr-tRNA(Tyr) + 42 Val-tRNA(Val) → 2974 H+ + 2974 phosphate + 1487 ADP + 1487 GDP + 42 tRNA(Ala) + 40 tRNA(Arg) + 38 tRNA(Asn) + 44 tRNA(Asp) + 9 tRNA(Cys) + 25 tRNA(Gln) + 42 tRNA(Glu) + 47 tRNA(Gly) + 27 tRNA(His) + 45 tRNA(Ile) + 68 tRNA(Leu) + 68 tRNA(Lys) + 19 tRNA(Met) + 31 tRNA(Phe) + 27 tRNA(Pro) + 62 tRNA(Ser) + 47 tRNA(Thr) + 4 tRNA(Trp) + 16 tRNA(Tyr) + 42 tRNA(Val) + YKR024C_peptide  (cytoplasm)

21102. r_YKR057W_peptide_translation
   354 H2O + 177 ATP + 177 GTP + 7 Ala-tRNA(Ala) + 7 Arg-tRNA(Arg) + 6 Asn-tRNA(Asn) + 7 Asp-tRNA(Asp) + Cys-tRNA(Cys) + 3 Gln-tRNA(Gln) + 6 Glu-tRNA(Glu) + 6 Gly-tRNA(Gly) + His-tRNA(His) + 4 Ile-tRNA(Ile) + 7 Leu-tRNA(Leu) + 5 Lys-tRNA(Lys) + 2 Met-tRNA(Met) + 2 Pro-tRNA(Pro) + 8 Ser-tRNA(Ser) + 2 Thr-tRNA(Thr) + Trp-tRNA(Trp) + 5 Tyr-tRNA(Tyr) + 8 Val-tRNA(Val) → 354 H+ + 354 phosphate + 177 ADP + 177 GDP + 7 tRNA(Ala) + 7 tRNA(Arg) + 6 tRNA(Asn) + 7 tRNA(Asp) + tRNA(Cys) + 3 tRNA(Gln) + 6 tRNA(Glu) + 6 tRNA(Gly) + tRNA(His) + 4 tRNA(Ile) + 7 tRNA(Leu) + 5 tRNA(Lys) + 2 tRNA(Met) + 2 tRNA(Pro) + 8 tRNA(Ser) + 2 tRNA(Thr) + tRNA(Trp) + 5 tRNA(Tyr) + 8 tRNA(Val) + YKR057W_peptide  (cytoplasm)

21103. r_YKR060W_peptide_translation
   1102 H2O + 551 ATP + 551 GTP + 7 Ala-tRNA(Ala) + 16 Arg-tRNA(Arg) + 17 Asn-tRNA(Asn) + 16 Asp-tRNA(Asp) + 4 Cys-tRNA(Cys) + 11 Gln-tRNA(Gln) + 15 Glu-tRNA(Glu) + 11 Gly-tRNA(Gly) + 6 His-tRNA(His) + 30 Ile-tRNA(Ile) + 29 Leu-tRNA(Leu) + 31 Lys-tRNA(Lys) + 6 Met-tRNA(Met) + 8 Phe-tRNA(Phe) + 12 Pro-tRNA(Pro) + 21 Ser-tRNA(Ser) + 12 Thr-tRNA(Thr) + 10 Tyr-tRNA(Tyr) + 13 Val-tRNA(Val) → 1102 H+ + 1102 phosphate + 551 ADP + 551 GDP + 7 tRNA(Ala) + 16 tRNA(Arg) + 17 tRNA(Asn) + 16 tRNA(Asp) + 4 tRNA(Cys) + 11 tRNA(Gln) + 15 tRNA(Glu) + 11 tRNA(Gly) + 6 tRNA(His) + 30 tRNA(Ile) + 29 tRNA(Leu) + 31 tRNA(Lys) + 6 tRNA(Met) + 8 tRNA(Phe) + 12 tRNA(Pro) + 21 tRNA(Ser) + 12 tRNA(Thr) + 10 tRNA(Tyr) + 13 tRNA(Val) + YKR060W_peptide  (cytoplasm)

21104. r_YKR081C_peptide_translation
   1382 H2O + 691 ATP + 691 GTP + 14 Ala-tRNA(Ala) + 17 Arg-tRNA(Arg) + 12 Asn-tRNA(Asn) + 29 Asp-tRNA(Asp) + 2 Cys-tRNA(Cys) + 15 Gln-tRNA(Gln) + 24 Glu-tRNA(Glu) + 21 Gly-tRNA(Gly) + 7 His-tRNA(His) + 17 Ile-tRNA(Ile) + 30 Leu-tRNA(Leu) + 43 Lys-tRNA(Lys) + 17 Met-tRNA(Met) + 21 Phe-tRNA(Phe) + 15 Pro-tRNA(Pro) + 19 Ser-tRNA(Ser) + 16 Thr-tRNA(Thr) + 8 Tyr-tRNA(Tyr) + 18 Val-tRNA(Val) → 1382 H+ + 1382 phosphate + 691 ADP + 691 GDP + 14 tRNA(Ala) + 17 tRNA(Arg) + 12 tRNA(Asn) + 29 tRNA(Asp) + 2 tRNA(Cys) + 15 tRNA(Gln) + 24 tRNA(Glu) + 21 tRNA(Gly) + 7 tRNA(His) + 17 tRNA(Ile) + 30 tRNA(Leu) + 43 tRNA(Lys) + 17 tRNA(Met) + 21 tRNA(Phe) + 15 tRNA(Pro) + 19 tRNA(Ser) + 16 tRNA(Thr) + 8 tRNA(Tyr) + 18 tRNA(Val) + YKR081C_peptide  (cytoplasm)

21105. r_YKR094C_peptide_translation
   518 H2O + 259 ATP + 259 GTP + 5 Ala-tRNA(Ala) + 10 Arg-tRNA(Arg) + 5 Asn-tRNA(Asn) + 7 Asp-tRNA(Asp) + 5 Cys-tRNA(Cys) + 7 Gln-tRNA(Gln) + 6 Glu-tRNA(Glu) + 7 Gly-tRNA(Gly) + 2 His-tRNA(His) + 9 Ile-tRNA(Ile) + 14 Leu-tRNA(Leu) + 17 Lys-tRNA(Lys) + 2 Met-tRNA(Met) + 2 Phe-tRNA(Phe) + 6 Pro-tRNA(Pro) + 8 Ser-tRNA(Ser) + 9 Thr-tRNA(Thr) + 3 Tyr-tRNA(Tyr) + 5 Val-tRNA(Val) → 518 H+ + 518 phosphate + 259 ADP + 259 GDP + 5 tRNA(Ala) + 10 tRNA(Arg) + 5 tRNA(Asn) + 7 tRNA(Asp) + 5 tRNA(Cys) + 7 tRNA(Gln) + 6 tRNA(Glu) + 7 tRNA(Gly) + 2 tRNA(His) + 9 tRNA(Ile) + 14 tRNA(Leu) + 17 tRNA(Lys) + 2 tRNA(Met) + 2 tRNA(Phe) + 6 tRNA(Pro) + 8 tRNA(Ser) + 9 tRNA(Thr) + 3 tRNA(Tyr) + 5 tRNA(Val) + YKR094C_peptide  (cytoplasm)

21106. r_YLL008W_peptide_translation
   3014 H2O + 1507 ATP + 1507 GTP + 48 Ala-tRNA(Ala) + 47 Arg-tRNA(Arg) + 35 Asn-tRNA(Asn) + 57 Asp-tRNA(Asp) + Cys-tRNA(Cys) + 25 Gln-tRNA(Gln) + 84 Glu-tRNA(Glu) + 46 Gly-tRNA(Gly) + 8 His-tRNA(His) + 46 Ile-tRNA(Ile) + 62 Leu-tRNA(Leu) + 81 Lys-tRNA(Lys) + 21 Met-tRNA(Met) + 24 Phe-tRNA(Phe) + 23 Pro-tRNA(Pro) + 52 Ser-tRNA(Ser) + 34 Thr-tRNA(Thr) + 3 Trp-tRNA(Trp) + 9 Tyr-tRNA(Tyr) + 47 Val-tRNA(Val) → 3014 H+ + 3014 phosphate + 1507 ADP + 1507 GDP + 48 tRNA(Ala) + 47 tRNA(Arg) + 35 tRNA(Asn) + 57 tRNA(Asp) + tRNA(Cys) + 25 tRNA(Gln) + 84 tRNA(Glu) + 46 tRNA(Gly) + 8 tRNA(His) + 46 tRNA(Ile) + 62 tRNA(Leu) + 81 tRNA(Lys) + 21 tRNA(Met) + 24 tRNA(Phe) + 23 tRNA(Pro) + 52 tRNA(Ser) + 34 tRNA(Thr) + 3 tRNA(Trp) + 9 tRNA(Tyr) + 47 tRNA(Val) + YLL008W_peptide  (cytoplasm)

21107. r_YLL011W_peptide_translation
   1962 H2O + 981 ATP + 981 GTP + 23 Ala-tRNA(Ala) + 38 Arg-tRNA(Arg) + 32 Asn-tRNA(Asn) + 37 Asp-tRNA(Asp) + 3 Cys-tRNA(Cys) + 15 Gln-tRNA(Gln) + 30 Glu-tRNA(Glu) + 23 Gly-tRNA(Gly) + 16 His-tRNA(His) + 27 Ile-tRNA(Ile) + 26 Leu-tRNA(Leu) + 46 Lys-tRNA(Lys) + 14 Met-tRNA(Met) + 17 Phe-tRNA(Phe) + 14 Pro-tRNA(Pro) + 43 Ser-tRNA(Ser) + 30 Thr-tRNA(Thr) + 7 Trp-tRNA(Trp) + 20 Tyr-tRNA(Tyr) + 29 Val-tRNA(Val) → 1962 H+ + 1962 phosphate + 981 ADP + 981 GDP + 23 tRNA(Ala) + 38 tRNA(Arg) + 32 tRNA(Asn) + 37 tRNA(Asp) + 3 tRNA(Cys) + 15 tRNA(Gln) + 30 tRNA(Glu) + 23 tRNA(Gly) + 16 tRNA(His) + 27 tRNA(Ile) + 26 tRNA(Leu) + 46 tRNA(Lys) + 14 tRNA(Met) + 17 tRNA(Phe) + 14 tRNA(Pro) + 43 tRNA(Ser) + 30 tRNA(Thr) + 7 tRNA(Trp) + 20 tRNA(Tyr) + 29 tRNA(Val) + YLL011W_peptide  (cytoplasm)

21108. r_YLL024C_peptide_translation
   2562 H2O + 1281 ATP + 1281 GTP + 59 Ala-tRNA(Ala) + 26 Arg-tRNA(Arg) + 32 Asn-tRNA(Asn) + 48 Asp-tRNA(Asp) + 3 Cys-tRNA(Cys) + 24 Gln-tRNA(Gln) + 53 Glu-tRNA(Glu) + 49 Gly-tRNA(Gly) + 5 His-tRNA(His) + 38 Ile-tRNA(Ile) + 48 Leu-tRNA(Leu) + 52 Lys-tRNA(Lys) + 9 Met-tRNA(Met) + 28 Phe-tRNA(Phe) + 28 Pro-tRNA(Pro) + 39 Ser-tRNA(Ser) + 45 Thr-tRNA(Thr) + Trp-tRNA(Trp) + 10 Tyr-tRNA(Tyr) + 43 Val-tRNA(Val) → 2562 H+ + 2562 phosphate + 1281 ADP + 1281 GDP + 59 tRNA(Ala) + 26 tRNA(Arg) + 32 tRNA(Asn) + 48 tRNA(Asp) + 3 tRNA(Cys) + 24 tRNA(Gln) + 53 tRNA(Glu) + 49 tRNA(Gly) + 5 tRNA(His) + 38 tRNA(Ile) + 48 tRNA(Leu) + 52 tRNA(Lys) + 9 tRNA(Met) + 28 tRNA(Phe) + 28 tRNA(Pro) + 39 tRNA(Ser) + 45 tRNA(Thr) + tRNA(Trp) + 10 tRNA(Tyr) + 43 tRNA(Val) + YLL024C_peptide  (cytoplasm)

21109. r_YLL034C_peptide_translation
   3354 H2O + 1677 ATP + 1677 GTP + 51 Ala-tRNA(Ala) + 50 Arg-tRNA(Arg) + 36 Asn-tRNA(Asn) + 56 Asp-tRNA(Asp) + 9 Cys-tRNA(Cys) + 20 Gln-tRNA(Gln) + 80 Glu-tRNA(Glu) + 49 Gly-tRNA(Gly) + 4 His-tRNA(His) + 54 Ile-tRNA(Ile) + 87 Leu-tRNA(Leu) + 69 Lys-tRNA(Lys) + 23 Met-tRNA(Met) + 30 Phe-tRNA(Phe) + 41 Pro-tRNA(Pro) + 71 Ser-tRNA(Ser) + 46 Thr-tRNA(Thr) + 3 Trp-tRNA(Trp) + 9 Tyr-tRNA(Tyr) + 50 Val-tRNA(Val) → 3354 H+ + 3354 phosphate + 1677 ADP + 1677 GDP + 51 tRNA(Ala) + 50 tRNA(Arg) + 36 tRNA(Asn) + 56 tRNA(Asp) + 9 tRNA(Cys) + 20 tRNA(Gln) + 80 tRNA(Glu) + 49 tRNA(Gly) + 4 tRNA(His) + 54 tRNA(Ile) + 87 tRNA(Leu) + 69 tRNA(Lys) + 23 tRNA(Met) + 30 tRNA(Phe) + 41 tRNA(Pro) + 71 tRNA(Ser) + 46 tRNA(Thr) + 3 tRNA(Trp) + 9 tRNA(Tyr) + 50 tRNA(Val) + YLL034C_peptide  (cytoplasm)

21110. r_YLL045C_peptide_translation
   1030 H2O + 515 ATP + 515 GTP + 35 Ala-tRNA(Ala) + 11 Arg-tRNA(Arg) + 12 Asn-tRNA(Asn) + 10 Asp-tRNA(Asp) + Cys-tRNA(Cys) + 9 Gln-tRNA(Gln) + 13 Glu-tRNA(Glu) + 13 Gly-tRNA(Gly) + 3 His-tRNA(His) + 12 Ile-tRNA(Ile) + 21 Leu-tRNA(Leu) + 37 Lys-tRNA(Lys) + 4 Met-tRNA(Met) + 7 Phe-tRNA(Phe) + 15 Pro-tRNA(Pro) + 12 Ser-tRNA(Ser) + 14 Thr-tRNA(Thr) + 2 Trp-tRNA(Trp) + 8 Tyr-tRNA(Tyr) + 18 Val-tRNA(Val) → 1030 H+ + 1030 phosphate + 515 ADP + 515 GDP + 35 tRNA(Ala) + 11 tRNA(Arg) + 12 tRNA(Asn) + 10 tRNA(Asp) + tRNA(Cys) + 9 tRNA(Gln) + 13 tRNA(Glu) + 13 tRNA(Gly) + 3 tRNA(His) + 12 tRNA(Ile) + 21 tRNA(Leu) + 37 tRNA(Lys) + 4 tRNA(Met) + 7 tRNA(Phe) + 15 tRNA(Pro) + 12 tRNA(Ser) + 14 tRNA(Thr) + 2 tRNA(Trp) + 8 tRNA(Tyr) + 18 tRNA(Val) + YLL045C_peptide  (cytoplasm)

21111. r_YLR002C_peptide_translation
   2658 H2O + 1329 ATP + 1329 GTP + 40 Ala-tRNA(Ala) + 36 Arg-tRNA(Arg) + 42 Asn-tRNA(Asn) + 39 Asp-tRNA(Asp) + 8 Cys-tRNA(Cys) + 19 Gln-tRNA(Gln) + 69 Glu-tRNA(Glu) + 21 Gly-tRNA(Gly) + 9 His-tRNA(His) + 42 Ile-tRNA(Ile) + 71 Leu-tRNA(Leu) + 62 Lys-tRNA(Lys) + 16 Met-tRNA(Met) + 24 Phe-tRNA(Phe) + 25 Pro-tRNA(Pro) + 57 Ser-tRNA(Ser) + 33 Thr-tRNA(Thr) + 2 Trp-tRNA(Trp) + 16 Tyr-tRNA(Tyr) + 33 Val-tRNA(Val) → 2658 H+ + 2658 phosphate + 1329 ADP + 1329 GDP + 40 tRNA(Ala) + 36 tRNA(Arg) + 42 tRNA(Asn) + 39 tRNA(Asp) + 8 tRNA(Cys) + 19 tRNA(Gln) + 69 tRNA(Glu) + 21 tRNA(Gly) + 9 tRNA(His) + 42 tRNA(Ile) + 71 tRNA(Leu) + 62 tRNA(Lys) + 16 tRNA(Met) + 24 tRNA(Phe) + 25 tRNA(Pro) + 57 tRNA(Ser) + 33 tRNA(Thr) + 2 tRNA(Trp) + 16 tRNA(Tyr) + 33 tRNA(Val) + YLR002C_peptide  (cytoplasm)

21112. r_YLR009W_peptide_translation
   802 H2O + 401 ATP + 401 GTP + 15 Ala-tRNA(Ala) + 26 Arg-tRNA(Arg) + 9 Asn-tRNA(Asn) + 7 Asp-tRNA(Asp) + 5 Cys-tRNA(Cys) + 8 Gln-tRNA(Gln) + 29 Glu-tRNA(Glu) + 4 Gly-tRNA(Gly) + 3 His-tRNA(His) + 9 Ile-tRNA(Ile) + 13 Leu-tRNA(Leu) + 23 Lys-tRNA(Lys) + 6 Met-tRNA(Met) + 10 Phe-tRNA(Phe) + 5 Pro-tRNA(Pro) + 9 Ser-tRNA(Ser) + 6 Thr-tRNA(Thr) + Trp-tRNA(Trp) + 4 Tyr-tRNA(Tyr) + 8 Val-tRNA(Val) → 802 H+ + 802 phosphate + 401 ADP + 401 GDP + 15 tRNA(Ala) + 26 tRNA(Arg) + 9 tRNA(Asn) + 7 tRNA(Asp) + 5 tRNA(Cys) + 8 tRNA(Gln) + 29 tRNA(Glu) + 4 tRNA(Gly) + 3 tRNA(His) + 9 tRNA(Ile) + 13 tRNA(Leu) + 23 tRNA(Lys) + 6 tRNA(Met) + 10 tRNA(Phe) + 5 tRNA(Pro) + 9 tRNA(Ser) + 6 tRNA(Thr) + tRNA(Trp) + 4 tRNA(Tyr) + 8 tRNA(Val) + YLR009W_peptide  (cytoplasm)

21113. r_YLR022C_peptide_translation
   1006 H2O + 503 ATP + 503 GTP + 12 Ala-tRNA(Ala) + 9 Arg-tRNA(Arg) + 14 Asn-tRNA(Asn) + 12 Asp-tRNA(Asp) + 5 Cys-tRNA(Cys) + 14 Gln-tRNA(Gln) + 17 Glu-tRNA(Glu) + 8 Gly-tRNA(Gly) + 4 His-tRNA(His) + 21 Ile-tRNA(Ile) + 24 Leu-tRNA(Leu) + 30 Lys-tRNA(Lys) + 10 Met-tRNA(Met) + 4 Phe-tRNA(Phe) + 14 Pro-tRNA(Pro) + 14 Ser-tRNA(Ser) + 12 Thr-tRNA(Thr) + Trp-tRNA(Trp) + 4 Tyr-tRNA(Tyr) + 22 Val-tRNA(Val) → 1006 H+ + 1006 phosphate + 503 ADP + 503 GDP + 12 tRNA(Ala) + 9 tRNA(Arg) + 14 tRNA(Asn) + 12 tRNA(Asp) + 5 tRNA(Cys) + 14 tRNA(Gln) + 17 tRNA(Glu) + 8 tRNA(Gly) + 4 tRNA(His) + 21 tRNA(Ile) + 24 tRNA(Leu) + 30 tRNA(Lys) + 10 tRNA(Met) + 4 tRNA(Phe) + 14 tRNA(Pro) + 14 tRNA(Ser) + 12 tRNA(Thr) + tRNA(Trp) + 4 tRNA(Tyr) + 22 tRNA(Val) + YLR022C_peptide  (cytoplasm)

21114. r_YLR029C_peptide_translation
   822 H2O + 411 ATP + 411 GTP + 15 Ala-tRNA(Ala) + 33 Arg-tRNA(Arg) + 12 Asn-tRNA(Asn) + 6 Asp-tRNA(Asp) + Cys-tRNA(Cys) + 10 Gln-tRNA(Gln) + 8 Glu-tRNA(Glu) + 13 Gly-tRNA(Gly) + 5 His-tRNA(His) + 6 Ile-tRNA(Ile) + 13 Leu-tRNA(Leu) + 22 Lys-tRNA(Lys) + 2 Met-tRNA(Met) + 4 Phe-tRNA(Phe) + 7 Pro-tRNA(Pro) + 6 Ser-tRNA(Ser) + 10 Thr-tRNA(Thr) + 5 Trp-tRNA(Trp) + 12 Tyr-tRNA(Tyr) + 15 Val-tRNA(Val) → 822 H+ + 822 phosphate + 411 ADP + 411 GDP + 15 tRNA(Ala) + 33 tRNA(Arg) + 12 tRNA(Asn) + 6 tRNA(Asp) + tRNA(Cys) + 10 tRNA(Gln) + 8 tRNA(Glu) + 13 tRNA(Gly) + 5 tRNA(His) + 6 tRNA(Ile) + 13 tRNA(Leu) + 22 tRNA(Lys) + 2 tRNA(Met) + 4 tRNA(Phe) + 7 tRNA(Pro) + 6 tRNA(Ser) + 10 tRNA(Thr) + 5 tRNA(Trp) + 12 tRNA(Tyr) + 15 tRNA(Val) + YLR029C_peptide  (cytoplasm)

21115. r_YLR048W_peptide_translation
   1014 H2O + 507 ATP + 507 GTP + 32 Ala-tRNA(Ala) + 15 Arg-tRNA(Arg) + 12 Asn-tRNA(Asn) + 12 Asp-tRNA(Asp) + Cys-tRNA(Cys) + 8 Gln-tRNA(Gln) + 27 Glu-tRNA(Glu) + 12 Gly-tRNA(Gly) + 5 His-tRNA(His) + 15 Ile-tRNA(Ile) + 20 Leu-tRNA(Leu) + 7 Lys-tRNA(Lys) + 3 Met-tRNA(Met) + 8 Phe-tRNA(Phe) + 16 Pro-tRNA(Pro) + 10 Ser-tRNA(Ser) + 15 Thr-tRNA(Thr) + 5 Trp-tRNA(Trp) + 7 Tyr-tRNA(Tyr) + 23 Val-tRNA(Val) → 1014 H+ + 1014 phosphate + 507 ADP + 507 GDP + 32 tRNA(Ala) + 15 tRNA(Arg) + 12 tRNA(Asn) + 12 tRNA(Asp) + tRNA(Cys) + 8 tRNA(Gln) + 27 tRNA(Glu) + 12 tRNA(Gly) + 5 tRNA(His) + 15 tRNA(Ile) + 20 tRNA(Leu) + 7 tRNA(Lys) + 3 tRNA(Met) + 8 tRNA(Phe) + 16 tRNA(Pro) + 10 tRNA(Ser) + 15 tRNA(Thr) + 5 tRNA(Trp) + 7 tRNA(Tyr) + 23 tRNA(Val) + YLR048W_peptide  (cytoplasm)

21116. r_YLR059C_peptide_translation
   1082 H2O + 541 ATP + 541 GTP + 17 Ala-tRNA(Ala) + 17 Arg-tRNA(Arg) + 11 Asn-tRNA(Asn) + 14 Asp-tRNA(Asp) + 4 Cys-tRNA(Cys) + 13 Gln-tRNA(Gln) + 20 Glu-tRNA(Glu) + 10 Gly-tRNA(Gly) + 10 His-tRNA(His) + 18 Ile-tRNA(Ile) + 23 Leu-tRNA(Leu) + 15 Lys-tRNA(Lys) + 10 Met-tRNA(Met) + 7 Phe-tRNA(Phe) + 15 Pro-tRNA(Pro) + 22 Ser-tRNA(Ser) + 12 Thr-tRNA(Thr) + 4 Trp-tRNA(Trp) + 10 Tyr-tRNA(Tyr) + 18 Val-tRNA(Val) → 1082 H+ + 1082 phosphate + 541 ADP + 541 GDP + 17 tRNA(Ala) + 17 tRNA(Arg) + 11 tRNA(Asn) + 14 tRNA(Asp) + 4 tRNA(Cys) + 13 tRNA(Gln) + 20 tRNA(Glu) + 10 tRNA(Gly) + 10 tRNA(His) + 18 tRNA(Ile) + 23 tRNA(Leu) + 15 tRNA(Lys) + 10 tRNA(Met) + 7 tRNA(Phe) + 15 tRNA(Pro) + 22 tRNA(Ser) + 12 tRNA(Thr) + 4 tRNA(Trp) + 10 tRNA(Tyr) + 18 tRNA(Val) + YLR059C_peptide  (cytoplasm)

21117. r_YLR061W_peptide_translation
   490 H2O + 245 ATP + 245 GTP + 8 Ala-tRNA(Ala) + 4 Arg-tRNA(Arg) + 6 Asn-tRNA(Asn) + 7 Asp-tRNA(Asp) + 3 Gln-tRNA(Gln) + 11 Glu-tRNA(Glu) + 6 Gly-tRNA(Gly) + His-tRNA(His) + 4 Ile-tRNA(Ile) + 7 Leu-tRNA(Leu) + 13 Lys-tRNA(Lys) + 2 Met-tRNA(Met) + 5 Phe-tRNA(Phe) + 4 Pro-tRNA(Pro) + 7 Ser-tRNA(Ser) + 13 Thr-tRNA(Thr) + Trp-tRNA(Trp) + 7 Tyr-tRNA(Tyr) + 13 Val-tRNA(Val) → 490 H+ + 490 phosphate + 245 ADP + 245 GDP + 8 tRNA(Ala) + 4 tRNA(Arg) + 6 tRNA(Asn) + 7 tRNA(Asp) + 3 tRNA(Gln) + 11 tRNA(Glu) + 6 tRNA(Gly) + tRNA(His) + 4 tRNA(Ile) + 7 tRNA(Leu) + 13 tRNA(Lys) + 2 tRNA(Met) + 5 tRNA(Phe) + 4 tRNA(Pro) + 7 tRNA(Ser) + 13 tRNA(Thr) + tRNA(Trp) + 7 tRNA(Tyr) + 13 tRNA(Val) + YLR061W_peptide  (cytoplasm)

21118. r_YLR068W_peptide_translation
   610 H2O + 305 ATP + 305 GTP + 6 Ala-tRNA(Ala) + 17 Arg-tRNA(Arg) + 4 Asn-tRNA(Asn) + 8 Asp-tRNA(Asp) + 10 Gln-tRNA(Gln) + 17 Glu-tRNA(Glu) + 5 Gly-tRNA(Gly) + 8 Ile-tRNA(Ile) + 10 Leu-tRNA(Leu) + 33 Lys-tRNA(Lys) + 4 Met-tRNA(Met) + 2 Phe-tRNA(Phe) + 4 Pro-tRNA(Pro) + 4 Ser-tRNA(Ser) + 11 Thr-tRNA(Thr) + 4 Tyr-tRNA(Tyr) + 5 Val-tRNA(Val) → 610 H+ + 610 phosphate + 305 ADP + 305 GDP + 6 tRNA(Ala) + 17 tRNA(Arg) + 4 tRNA(Asn) + 8 tRNA(Asp) + 10 tRNA(Gln) + 17 tRNA(Glu) + 5 tRNA(Gly) + 8 tRNA(Ile) + 10 tRNA(Leu) + 33 tRNA(Lys) + 4 tRNA(Met) + 2 tRNA(Phe) + 4 tRNA(Pro) + 4 tRNA(Ser) + 11 tRNA(Thr) + 4 tRNA(Tyr) + 5 tRNA(Val) + YLR068W_peptide  (cytoplasm)

21119. r_YLR074C_peptide_translation
   670 H2O + 335 ATP + 335 GTP + 18 Ala-tRNA(Ala) + 9 Arg-tRNA(Arg) + 8 Asn-tRNA(Asn) + 7 Asp-tRNA(Asp) + 2 Cys-tRNA(Cys) + 6 Gln-tRNA(Gln) + 14 Glu-tRNA(Glu) + 7 Gly-tRNA(Gly) + 5 His-tRNA(His) + 4 Ile-tRNA(Ile) + 17 Leu-tRNA(Leu) + 16 Lys-tRNA(Lys) + 3 Met-tRNA(Met) + Phe-tRNA(Phe) + 6 Pro-tRNA(Pro) + 10 Ser-tRNA(Ser) + 16 Thr-tRNA(Thr) + Trp-tRNA(Trp) + 7 Tyr-tRNA(Tyr) + 10 Val-tRNA(Val) → 670 H+ + 670 phosphate + 335 ADP + 335 GDP + 18 tRNA(Ala) + 9 tRNA(Arg) + 8 tRNA(Asn) + 7 tRNA(Asp) + 2 tRNA(Cys) + 6 tRNA(Gln) + 14 tRNA(Glu) + 7 tRNA(Gly) + 5 tRNA(His) + 4 tRNA(Ile) + 17 tRNA(Leu) + 16 tRNA(Lys) + 3 tRNA(Met) + tRNA(Phe) + 6 tRNA(Pro) + 10 tRNA(Ser) + 16 tRNA(Thr) + tRNA(Trp) + 7 tRNA(Tyr) + 10 tRNA(Val) + YLR074C_peptide  (cytoplasm)

21120. r_YLR075W_peptide_translation
   890 H2O + 445 ATP + 445 GTP + 20 Ala-tRNA(Ala) + 22 Arg-tRNA(Arg) + 9 Asn-tRNA(Asn) + 11 Asp-tRNA(Asp) + 4 Cys-tRNA(Cys) + 8 Gln-tRNA(Gln) + 12 Glu-tRNA(Glu) + 14 Gly-tRNA(Gly) + 5 His-tRNA(His) + 10 Ile-tRNA(Ile) + 17 Leu-tRNA(Leu) + 22 Lys-tRNA(Lys) + 5 Met-tRNA(Met) + 10 Phe-tRNA(Phe) + 10 Pro-tRNA(Pro) + 12 Ser-tRNA(Ser) + 5 Thr-tRNA(Thr) + 2 Trp-tRNA(Trp) + 9 Tyr-tRNA(Tyr) + 15 Val-tRNA(Val) → 890 H+ + 890 phosphate + 445 ADP + 445 GDP + 20 tRNA(Ala) + 22 tRNA(Arg) + 9 tRNA(Asn) + 11 tRNA(Asp) + 4 tRNA(Cys) + 8 tRNA(Gln) + 12 tRNA(Glu) + 14 tRNA(Gly) + 5 tRNA(His) + 10 tRNA(Ile) + 17 tRNA(Leu) + 22 tRNA(Lys) + 5 tRNA(Met) + 10 tRNA(Phe) + 10 tRNA(Pro) + 12 tRNA(Ser) + 5 tRNA(Thr) + 2 tRNA(Trp) + 9 tRNA(Tyr) + 15 tRNA(Val) + YLR075W_peptide  (cytoplasm)

21121. r_YLR106C_peptide_translation
   19646 H2O + 9823 ATP + 9823 GTP + 263 Ala-tRNA(Ala) + 195 Arg-tRNA(Arg) + 288 Asn-tRNA(Asn) + 362 Asp-tRNA(Asp) + 39 Cys-tRNA(Cys) + 179 Gln-tRNA(Gln) + 435 Glu-tRNA(Glu) + 210 Gly-tRNA(Gly) + 79 His-tRNA(His) + 343 Ile-tRNA(Ile) + 565 Leu-tRNA(Leu) + 369 Lys-tRNA(Lys) + 97 Met-tRNA(Met) + 226 Phe-tRNA(Phe) + 157 Pro-tRNA(Pro) + 400 Ser-tRNA(Ser) + 263 Thr-tRNA(Thr) + 53 Trp-tRNA(Trp) + 137 Tyr-tRNA(Tyr) + 251 Val-tRNA(Val) → 19646 H+ + 19646 phosphate + 9823 ADP + 9823 GDP + 263 tRNA(Ala) + 195 tRNA(Arg) + 288 tRNA(Asn) + 362 tRNA(Asp) + 39 tRNA(Cys) + 179 tRNA(Gln) + 435 tRNA(Glu) + 210 tRNA(Gly) + 79 tRNA(His) + 343 tRNA(Ile) + 565 tRNA(Leu) + 369 tRNA(Lys) + 97 tRNA(Met) + 226 tRNA(Phe) + 157 tRNA(Pro) + 400 tRNA(Ser) + 263 tRNA(Thr) + 53 tRNA(Trp) + 137 tRNA(Tyr) + 251 tRNA(Val) + YLR106C_peptide  (cytoplasm)

21122. r_YLR129W_peptide_translation
   3778 H2O + 1889 ATP + 1889 GTP + 53 Ala-tRNA(Ala) + 30 Arg-tRNA(Arg) + 35 Asn-tRNA(Asn) + 68 Asp-tRNA(Asp) + 13 Cys-tRNA(Cys) + 33 Gln-tRNA(Gln) + 68 Glu-tRNA(Glu) + 58 Gly-tRNA(Gly) + 24 His-tRNA(His) + 65 Ile-tRNA(Ile) + 105 Leu-tRNA(Leu) + 85 Lys-tRNA(Lys) + 16 Met-tRNA(Met) + 41 Phe-tRNA(Phe) + 21 Pro-tRNA(Pro) + 79 Ser-tRNA(Ser) + 59 Thr-tRNA(Thr) + 19 Trp-tRNA(Trp) + 22 Tyr-tRNA(Tyr) + 50 Val-tRNA(Val) → 3778 H+ + 3778 phosphate + 1889 ADP + 1889 GDP + 53 tRNA(Ala) + 30 tRNA(Arg) + 35 tRNA(Asn) + 68 tRNA(Asp) + 13 tRNA(Cys) + 33 tRNA(Gln) + 68 tRNA(Glu) + 58 tRNA(Gly) + 24 tRNA(His) + 65 tRNA(Ile) + 105 tRNA(Leu) + 85 tRNA(Lys) + 16 tRNA(Met) + 41 tRNA(Phe) + 21 tRNA(Pro) + 79 tRNA(Ser) + 59 tRNA(Thr) + 19 tRNA(Trp) + 22 tRNA(Tyr) + 50 tRNA(Val) + YLR129W_peptide  (cytoplasm)

21123. r_YLR167W_peptide_translation
   614 H2O + 307 ATP + 307 GTP + 6 Ala-tRNA(Ala) + 8 Arg-tRNA(Arg) + 5 Asn-tRNA(Asn) + 8 Asp-tRNA(Asp) + 4 Cys-tRNA(Cys) + 6 Gln-tRNA(Gln) + 7 Glu-tRNA(Glu) + 11 Gly-tRNA(Gly) + 5 His-tRNA(His) + 8 Ile-tRNA(Ile) + 14 Leu-tRNA(Leu) + 25 Lys-tRNA(Lys) + 2 Met-tRNA(Met) + 3 Phe-tRNA(Phe) + 4 Pro-tRNA(Pro) + 8 Ser-tRNA(Ser) + 11 Thr-tRNA(Thr) + 6 Tyr-tRNA(Tyr) + 12 Val-tRNA(Val) → 614 H+ + 614 phosphate + 307 ADP + 307 GDP + 6 tRNA(Ala) + 8 tRNA(Arg) + 5 tRNA(Asn) + 8 tRNA(Asp) + 4 tRNA(Cys) + 6 tRNA(Gln) + 7 tRNA(Glu) + 11 tRNA(Gly) + 5 tRNA(His) + 8 tRNA(Ile) + 14 tRNA(Leu) + 25 tRNA(Lys) + 2 tRNA(Met) + 3 tRNA(Phe) + 4 tRNA(Pro) + 8 tRNA(Ser) + 11 tRNA(Thr) + 6 tRNA(Tyr) + 12 tRNA(Val) + YLR167W_peptide  (cytoplasm)

21124. r_YLR175W_peptide_translation
   1938 H2O + 969 ATP + 969 GTP + 27 Ala-tRNA(Ala) + 27 Arg-tRNA(Arg) + 14 Asn-tRNA(Asn) + 31 Asp-tRNA(Asp) + 9 Cys-tRNA(Cys) + 13 Gln-tRNA(Gln) + 48 Glu-tRNA(Glu) + 29 Gly-tRNA(Gly) + 8 His-tRNA(His) + 23 Ile-tRNA(Ile) + 44 Leu-tRNA(Leu) + 65 Lys-tRNA(Lys) + 11 Met-tRNA(Met) + 5 Phe-tRNA(Phe) + 17 Pro-tRNA(Pro) + 36 Ser-tRNA(Ser) + 22 Thr-tRNA(Thr) + 6 Trp-tRNA(Trp) + 14 Tyr-tRNA(Tyr) + 35 Val-tRNA(Val) → 1938 H+ + 1938 phosphate + 969 ADP + 969 GDP + 27 tRNA(Ala) + 27 tRNA(Arg) + 14 tRNA(Asn) + 31 tRNA(Asp) + 9 tRNA(Cys) + 13 tRNA(Gln) + 48 tRNA(Glu) + 29 tRNA(Gly) + 8 tRNA(His) + 23 tRNA(Ile) + 44 tRNA(Leu) + 65 tRNA(Lys) + 11 tRNA(Met) + 5 tRNA(Phe) + 17 tRNA(Pro) + 36 tRNA(Ser) + 22 tRNA(Thr) + 6 tRNA(Trp) + 14 tRNA(Tyr) + 35 tRNA(Val) + YLR175W_peptide  (cytoplasm)

21125. r_YLR185W_peptide_translation
   358 H2O + 179 ATP + 179 GTP + 7 Ala-tRNA(Ala) + 11 Arg-tRNA(Arg) + 4 Asn-tRNA(Asn) + 4 Cys-tRNA(Cys) + 2 Gln-tRNA(Gln) + 10 Gly-tRNA(Gly) + 5 His-tRNA(His) + 2 Leu-tRNA(Leu) + 11 Lys-tRNA(Lys) + 3 Met-tRNA(Met) + 4 Phe-tRNA(Phe) + 2 Pro-tRNA(Pro) + 10 Ser-tRNA(Ser) + 8 Thr-tRNA(Thr) + Trp-tRNA(Trp) + 3 Tyr-tRNA(Tyr) + 2 Val-tRNA(Val) → 358 H+ + 358 phosphate + 179 ADP + 179 GDP + 7 tRNA(Ala) + 11 tRNA(Arg) + 4 tRNA(Asn) + 4 tRNA(Cys) + 2 tRNA(Gln) + 10 tRNA(Gly) + 5 tRNA(His) + 2 tRNA(Leu) + 11 tRNA(Lys) + 3 tRNA(Met) + 4 tRNA(Phe) + 2 tRNA(Pro) + 10 tRNA(Ser) + 8 tRNA(Thr) + tRNA(Trp) + 3 tRNA(Tyr) + 2 tRNA(Val) + YLR185W_peptide  (cytoplasm)

21126. r_YLR186W_peptide_translation
   1014 H2O + 507 ATP + 507 GTP + 16 Ala-tRNA(Ala) + 13 Arg-tRNA(Arg) + 9 Asn-tRNA(Asn) + 20 Asp-tRNA(Asp) + 6 Cys-tRNA(Cys) + 8 Gln-tRNA(Gln) + 11 Glu-tRNA(Glu) + 14 Gly-tRNA(Gly) + 6 His-tRNA(His) + 17 Ile-tRNA(Ile) + 28 Leu-tRNA(Leu) + 22 Lys-tRNA(Lys) + 7 Met-tRNA(Met) + 6 Phe-tRNA(Phe) + 13 Pro-tRNA(Pro) + 19 Ser-tRNA(Ser) + 11 Thr-tRNA(Thr) + Trp-tRNA(Trp) + 5 Tyr-tRNA(Tyr) + 21 Val-tRNA(Val) → 1014 H+ + 1014 phosphate + 507 ADP + 507 GDP + 16 tRNA(Ala) + 13 tRNA(Arg) + 9 tRNA(Asn) + 20 tRNA(Asp) + 6 tRNA(Cys) + 8 tRNA(Gln) + 11 tRNA(Glu) + 14 tRNA(Gly) + 6 tRNA(His) + 17 tRNA(Ile) + 28 tRNA(Leu) + 22 tRNA(Lys) + 7 tRNA(Met) + 6 tRNA(Phe) + 13 tRNA(Pro) + 19 tRNA(Ser) + 11 tRNA(Thr) + tRNA(Trp) + 5 tRNA(Tyr) + 21 tRNA(Val) + YLR186W_peptide  (cytoplasm)

21127. r_YLR197W_peptide_translation
   2022 H2O + 1011 ATP + 1011 GTP + 44 Ala-tRNA(Ala) + 18 Arg-tRNA(Arg) + 25 Asn-tRNA(Asn) + 33 Asp-tRNA(Asp) + 4 Cys-tRNA(Cys) + 19 Gln-tRNA(Gln) + 46 Glu-tRNA(Glu) + 25 Gly-tRNA(Gly) + 8 His-tRNA(His) + 29 Ile-tRNA(Ile) + 53 Leu-tRNA(Leu) + 71 Lys-tRNA(Lys) + 8 Met-tRNA(Met) + 18 Phe-tRNA(Phe) + 13 Pro-tRNA(Pro) + 37 Ser-tRNA(Ser) + 14 Thr-tRNA(Thr) + 2 Trp-tRNA(Trp) + 15 Tyr-tRNA(Tyr) + 23 Val-tRNA(Val) → 2022 H+ + 2022 phosphate + 1011 ADP + 1011 GDP + 44 tRNA(Ala) + 18 tRNA(Arg) + 25 tRNA(Asn) + 33 tRNA(Asp) + 4 tRNA(Cys) + 19 tRNA(Gln) + 46 tRNA(Glu) + 25 tRNA(Gly) + 8 tRNA(His) + 29 tRNA(Ile) + 53 tRNA(Leu) + 71 tRNA(Lys) + 8 tRNA(Met) + 18 tRNA(Phe) + 13 tRNA(Pro) + 37 tRNA(Ser) + 14 tRNA(Thr) + 2 tRNA(Trp) + 15 tRNA(Tyr) + 23 tRNA(Val) + YLR197W_peptide  (cytoplasm)

21128. r_YLR221C_peptide_translation
   886 H2O + 443 ATP + 443 GTP + 13 Ala-tRNA(Ala) + 9 Arg-tRNA(Arg) + 17 Asn-tRNA(Asn) + 19 Asp-tRNA(Asp) + 4 Gln-tRNA(Gln) + 29 Glu-tRNA(Glu) + 11 Gly-tRNA(Gly) + 2 His-tRNA(His) + 16 Ile-tRNA(Ile) + 18 Leu-tRNA(Leu) + 25 Lys-tRNA(Lys) + 5 Met-tRNA(Met) + 6 Phe-tRNA(Phe) + 5 Pro-tRNA(Pro) + 24 Ser-tRNA(Ser) + 6 Thr-tRNA(Thr) + 3 Tyr-tRNA(Tyr) + 9 Val-tRNA(Val) → 886 H+ + 886 phosphate + 443 ADP + 443 GDP + 13 tRNA(Ala) + 9 tRNA(Arg) + 17 tRNA(Asn) + 19 tRNA(Asp) + 4 tRNA(Gln) + 29 tRNA(Glu) + 11 tRNA(Gly) + 2 tRNA(His) + 16 tRNA(Ile) + 18 tRNA(Leu) + 25 tRNA(Lys) + 5 tRNA(Met) + 6 tRNA(Phe) + 5 tRNA(Pro) + 24 tRNA(Ser) + 6 tRNA(Thr) + 3 tRNA(Tyr) + 9 tRNA(Val) + YLR221C_peptide  (cytoplasm)

21129. r_YLR222C_peptide_translation
   3274 H2O + 1637 ATP + 1637 GTP + 49 Ala-tRNA(Ala) + 24 Arg-tRNA(Arg) + 44 Asn-tRNA(Asn) + 60 Asp-tRNA(Asp) + 13 Cys-tRNA(Cys) + 31 Gln-tRNA(Gln) + 49 Glu-tRNA(Glu) + 49 Gly-tRNA(Gly) + 19 His-tRNA(His) + 72 Ile-tRNA(Ile) + 90 Leu-tRNA(Leu) + 58 Lys-tRNA(Lys) + 18 Met-tRNA(Met) + 21 Phe-tRNA(Phe) + 24 Pro-tRNA(Pro) + 66 Ser-tRNA(Ser) + 51 Thr-tRNA(Thr) + 14 Trp-tRNA(Trp) + 21 Tyr-tRNA(Tyr) + 45 Val-tRNA(Val) → 3274 H+ + 3274 phosphate + 1637 ADP + 1637 GDP + 49 tRNA(Ala) + 24 tRNA(Arg) + 44 tRNA(Asn) + 60 tRNA(Asp) + 13 tRNA(Cys) + 31 tRNA(Gln) + 49 tRNA(Glu) + 49 tRNA(Gly) + 19 tRNA(His) + 72 tRNA(Ile) + 90 tRNA(Leu) + 58 tRNA(Lys) + 18 tRNA(Met) + 21 tRNA(Phe) + 24 tRNA(Pro) + 66 tRNA(Ser) + 51 tRNA(Thr) + 14 tRNA(Trp) + 21 tRNA(Tyr) + 45 tRNA(Val) + YLR222C_peptide  (cytoplasm)

21130. r_YLR264W_peptide_translation
   274 H2O + 137 ATP + 137 GTP + 2 Ala-tRNA(Ala) + 10 Arg-tRNA(Arg) + 2 Asn-tRNA(Asn) + 3 Asp-tRNA(Asp) + Gln-tRNA(Gln) + 6 Glu-tRNA(Glu) + 5 Gly-tRNA(Gly) + 3 Ile-tRNA(Ile) + 6 Leu-tRNA(Leu) + 4 Lys-tRNA(Lys) + 3 Met-tRNA(Met) + Phe-tRNA(Phe) + 2 Pro-tRNA(Pro) + 4 Ser-tRNA(Ser) + 6 Thr-tRNA(Thr) + 10 Val-tRNA(Val) → 274 H+ + 274 phosphate + 137 ADP + 137 GDP + 2 tRNA(Ala) + 10 tRNA(Arg) + 2 tRNA(Asn) + 3 tRNA(Asp) + tRNA(Gln) + 6 tRNA(Glu) + 5 tRNA(Gly) + 3 tRNA(Ile) + 6 tRNA(Leu) + 4 tRNA(Lys) + 3 tRNA(Met) + tRNA(Phe) + 2 tRNA(Pro) + 4 tRNA(Ser) + 6 tRNA(Thr) + 10 tRNA(Val) + YLR264W_peptide  (cytoplasm)

21131. r_YLR276C_peptide_translation
   2382 H2O + 1191 ATP + 1191 GTP + 27 Ala-tRNA(Ala) + 26 Arg-tRNA(Arg) + 31 Asn-tRNA(Asn) + 34 Asp-tRNA(Asp) + 5 Cys-tRNA(Cys) + 32 Gln-tRNA(Gln) + 45 Glu-tRNA(Glu) + 29 Gly-tRNA(Gly) + 13 His-tRNA(His) + 38 Ile-tRNA(Ile) + 69 Leu-tRNA(Leu) + 70 Lys-tRNA(Lys) + 8 Met-tRNA(Met) + 25 Phe-tRNA(Phe) + 22 Pro-tRNA(Pro) + 33 Ser-tRNA(Ser) + 28 Thr-tRNA(Thr) + 20 Tyr-tRNA(Tyr) + 40 Val-tRNA(Val) → 2382 H+ + 2382 phosphate + 1191 ADP + 1191 GDP + 27 tRNA(Ala) + 26 tRNA(Arg) + 31 tRNA(Asn) + 34 tRNA(Asp) + 5 tRNA(Cys) + 32 tRNA(Gln) + 45 tRNA(Glu) + 29 tRNA(Gly) + 13 tRNA(His) + 38 tRNA(Ile) + 69 tRNA(Leu) + 70 tRNA(Lys) + 8 tRNA(Met) + 25 tRNA(Phe) + 22 tRNA(Pro) + 33 tRNA(Ser) + 28 tRNA(Thr) + 20 tRNA(Tyr) + 40 tRNA(Val) + YLR276C_peptide  (cytoplasm)

21132. r_YLR287C_A_peptide_translation
   258 H2O + 129 ATP + 129 GTP + 4 Ala-tRNA(Ala) + 7 Arg-tRNA(Arg) + 3 Asn-tRNA(Asn) + 2 Gln-tRNA(Gln) + 2 Glu-tRNA(Glu) + 5 Gly-tRNA(Gly) + His-tRNA(His) + 4 Leu-tRNA(Leu) + 11 Lys-tRNA(Lys) + 3 Met-tRNA(Met) + Phe-tRNA(Phe) + 5 Pro-tRNA(Pro) + 3 Ser-tRNA(Ser) + 4 Thr-tRNA(Thr) + 2 Tyr-tRNA(Tyr) + 7 Val-tRNA(Val) → 258 H+ + 258 phosphate + 129 ADP + 129 GDP + 4 tRNA(Ala) + 7 tRNA(Arg) + 3 tRNA(Asn) + 2 tRNA(Gln) + 2 tRNA(Glu) + 5 tRNA(Gly) + tRNA(His) + 4 tRNA(Leu) + 11 tRNA(Lys) + 3 tRNA(Met) + tRNA(Phe) + 5 tRNA(Pro) + 3 tRNA(Ser) + 4 tRNA(Thr) + 2 tRNA(Tyr) + 7 tRNA(Val) + YLR287C_A_peptide  (cytoplasm)